One subsystem of AGORA2 Escherichia coli O10K5LH4 str ATCC 23506, a genome-scale metabolic model of Escherichia coli O10K5LH4 str ATCC 23506, version 2.01: 28 reactions and 37 genes.

- L-homoserine + Succinyl-CoA → Coenzyme A + O-Succinyl-L-homoserine in the cytosol. homoserine O-succinyltransferase (EC 2.3.1.46), encoded by 1246623.3.4946.peg.
- L-cysteine + O-Succinyl-L-homoserine ⇌ L-cystathionine + proton + Succinate in the cytosol. O-succinylhomoserine lyase reversible (EC 4.2.99.9), encoded by WP_001295694.1 or ECK5_RS04235.
- L-cystathionine + Water → L-homocysteine + Ammonium + Pyruvate in the cytosol. cystathionine b-lyase (EC 4.4.1.8), encoded by 1246623.3.2198_18.peg.
- S-Adenosyl-L-homocysteine + Water ⇌ Adenosine + L-homocysteine in the cytosol. Adenosylhomocysteinase (EC 3.3.1.1), encoded by WP_000891621.1.
- L-homocysteine + L-serine → L-cystathionine + Water in the cytosol. Cystathionine Beta-Synthase (EC 4.2.1.22), encoded by 1246623.3.1310_7.peg or 1246623.3.1318_5.peg.
- 5-Methyltetrahydrofolate + L-homocysteine → proton + L-methionine + 5,6,7,8-Tetrahydrofolate in the cytosol. Methionine Synthase (EC 2.1.1.13), encoded by 1246623.3.4953.peg.
- ATP + Water + L-methionine → S-Adenosyl-L-methionine + hydrogenphosphate + Diphosphate in the cytosol. Methionine Adenosyltransferase (EC 2.5.1.6), encoded by ECK5_RS11795.
- 5 Methyltetrahydropteroyltri L glutamate + S-Adenosyl-L-homocysteine + proton ⇌ S-Adenosyl-L-methionine + Tetrahydropteroyltri L glutamate in the cytosol. Methyltransferase (EC 2.1.1.-), encoded by ECK5_RS17685.
- S-Adenosyl-L-methionine + (S)-Coclaurine ⇌ S-Adenosyl-L-homocysteine + proton + (S)-N-Methylcoclaurine in the cytosol. S-adenosyl-L-methionine:(S)-coclaurine-N-methyltransferase, encoded by ECK5_RS09545 or WP_001286597.1.
- S-Adenosyl-L-homocysteine + Water ⇌ Adenine + S-Ribosyl-L-homocysteine in the cytosol. S-adenosylhomocysteine nucleosidase reversible (EC 3.2.2.9), encoded by ECK5_RS18780 and ECK5_RS18780.
- S-Ribosyl-L-homocysteine → 4,5-dihydroxy-2,3-pentanedione + L-homocysteine in the cytosol. S-ribosylhomocysteine cleavage enzyme (EC 4.4.1.21), encoded by WP_001130211.1 or ECK5_RS03400.
- 5 Methyltetrahydropteroyltri L glutamate + L-homocysteine → L-methionine + Tetrahydropteroyltri L glutamate in the cytosol. 5 methyltetrahydropteroyltriglutamate homocysteine S methyltransferase (EC 2.1.1.14), encoded by 1246623.3.1180_18.peg.
- L-Methionine Sulfoxide + Reduced thioredoxin ⇌ Water + L-methionine + Oxidized thioredoxin in the cytosol. L-methionine-S-oxide reductase, reversible (EC 1.8.4.13, 1.8.4.14), encoded by ECK5_RS13285.
- O-Acetyl-L-serine + Reduced thioredoxin + thiosulfate(2-) ⇌ Acetate + L-cysteine + proton + Sulfite + Oxidized thioredoxin in the cytosol. cysteine synthase (Thiosulfate) (EC 2.5.1.47), encoded by ECK5_RS17020.
- L-cysteine + Water → Hydrogen sulfide + Ammonium + Pyruvate in the cytosol. Cysteine Desulfhydrase (EC 4.4.1.1), encoded by ECK5_RS12940.
- O-Acetyl-L-serine + Hydrogen sulfide → Acetate + L-cysteine + proton in the cytosol. cysteine synthase (EC 2.5.1.47), encoded by 1246623.3.1310_7.peg or 1246623.3.1318_5.peg.
- 2-Oxoglutarate + L-cysteine ⇌ L-glutamate + 3-mercaptopyruvate in the cytosol. Cysteine Transaminase (EC 2.6.1.1, 2.6.1.3), encoded by WP_001702368.1.
- 2-keto-4-methylthiobutyrate + L-glutamate → 2-Oxoglutarate + L-methionine in the cytosol. 2-keto-4-methylthiobutyrate transamination (EC 2.6.1.5, 2.6.1.57), encoded by ECK5_RS01020.
- 3-mercaptopyruvate + Sulfite → Pyruvate + thiosulfate(2-) in the cytosol. 3-Mercaptopyruvate:Cyanide Sulfurtransferase (EC 2.8.1.2), encoded by WP_000951213.1 or ECK5_RS02735.
- 3-Sulfolactate ⇌ proton + Pyruvate + Sulfite in the cytosol. 3-sulfolactate bisulfite-lyase, encoded by WP_001237796.1 or ECK5_RS10885.
- 3-Mercaptolactate + Nicotinamide adenine dinucleotide ⇌ proton + 3-mercaptopyruvate + Nicotinamide adenine dinucleotide - reduced in the cytosol. 3-Mercaptolactate:NAD+ Oxidoreductase (EC 1.1.1.27), encoded by ECK5_RS01815.
- hydrogen cyanide + 3-mercaptopyruvate → proton + Pyruvate + thiocyanate in the cytosol. 3-Mercaptopyruvate Sulfurtransferase (EC 2.8.1.2), encoded by ECK5_RS02735 or WP_000951213.1.
- O-Acetyl-L-homoserine + L-cysteine → Acetate + L-cystathionine + proton in the cytosol. O-Acetyl-L-homoserine succinate-lyase (adding cysteine) (EC 2.5.1.48), encoded by 1246623.3.4122.peg.
- 3 S-Adenosyl-L-methionine ⇌ 3 5-Methylthioadenosine + 4 proton + Nicotianamine in the cytosol. S-adenosyl-L-methionine:S-adenosyl-L-methionine 3-amino-3-carboxypropyltransferase, encoded by ECK5_RS17020.
- Water + O-Succinyl-L-homoserine ⇌ 2-Oxobutanoate + proton + Ammonium + Succinate in the cytosol. O-succinylhomoserine lyase (elimination), reversible (EC 4.2.99.9), encoded by ECK5_RS04235 or WP_001295694.1.
- Phosphoadenosine phosphosulfate + Reduced thioredoxin → 2 proton + adenosine 3,5-bismonophosphate(4-) + Sulfite + Oxidized thioredoxin in the cytosol. RE3009C, encoded by (unknown gene and (ECK5_RS06670 or ECK5_RS26790)) or (WP_000526503.1 or WP_000213028.1).
- Acetyl-CoA + L-serine → O-Acetyl-L-serine + Coenzyme A in the cytosol. Serine acetyltransferase (EC 2.3.1.30), encoded by 1246623.3.139_4.peg or 1246623.3.4666_1.peg.
- L-serine → Ammonium + Pyruvate in the cytosol. L-Serine Ammonia-Lyase Ec:4.3.1.17, encoded by WP_000624298.1 or ((ECK5_RS21255 or ECK5_RS06490 or ECK5_RS20060) and (ECK5_RS20060 or ECK5_RS21255 or ECK5_RS06490)).

Subsystem: Methionine and cysteine metabolism